AGORA2 Enterococcus faecalis TX0104: Vitamin B6 metabolism
Organism: Enterococcus faecalis TX0104
3 reactions and 4 genes.

1. 4-Hydroxy-L-threonine synthase (4HTHRS), EC 4.2.3.1
   H2O + O-Phospho-4-hydroxy-L-threonine -> 4-Hydroxy-L-threonine + phosphate  (cytosol)
   Genes: 491074.3.peg.976

2. Erythronate 4-phosphate (4per) dehydrogenase (PERD), EC 1.1.1.290
   4-Phospho-D-erythronate + NAD+ <-> H+ + NADH + 2-Oxo-3-hydroxy-4-phosphobutanoate  (cytosol)
   Genes: 491074.3.1791_4.peg or 491074.3.2765_4.peg

3. Pyridoxal Kinase (PYDXK), EC 2.7.1.35
   ATP + Pyridoxal -> ADP + H+ + Pyridoxal 5-phosphate  (cytosol)
   Genes: 491074.3.2835_12.peg